# Biosynthesis of amino acids - Pseudoalteromonas translucida TAC125
KEGG pathway pha01230
Organism: Pseudoalteromonas translucida TAC125 (Prokaryotes > Bacteria > other Gammaproteobacteria > Pseudoalteromonas)
The steps and any description are KEGG's general ones. This genome's genes are matched to them by orthology.
Class: Pathway map

Valine/isoleucine biosynthesis, pyruvate => valine / 2-oxobutanoate => isoleucine (module M00019, complete in this genome):
Step 1: Pyruvate => (S)-2-Acetolactate. (S)-2-Acetolactate + CO2 <=> 2 Pyruvate (R00226, EC 2.2.1.6). Catalysed by acetolactate synthase I/II/III large subunit: ilvG (PSHAa2771), ilvI (PSHAb0464); acetolactate synthase I/III small subunit: ilvH (PSHAb0463); acetolactate synthase II small subunit: ilvM (PSHAa2770).
Step 2: (S)-2-Acetolactate <=> 3-Hydroxy-3-methyl-2-oxobutanoic acid (R05071, EC 1.1.1.86). Catalysed by ketol-acid reductoisomerase: ilvC (PSHAa0849).
Step 3: 3-Hydroxy-3-methyl-2-oxobutanoic acid => (R)-2,3-Dihydroxy-3-methylbutanoate. (R)-2,3-Dihydroxy-3-methylbutanoate + NADP+ <=> 3-Hydroxy-3-methyl-2-oxobutanoic acid + NADPH + H+ (R04440, EC 1.1.1.86). Catalysed by ketol-acid reductoisomerase: ilvC.
Alternative to steps 2-3: (S)-2-Acetolactate => (R)-2,3-Dihydroxy-3-methylbutanoate. (R)-2,3-Dihydroxy-3-methylbutanoate + NADP+ <=> (S)-2-Acetolactate + NADPH + H+ (R04439, EC 1.1.1.86). Catalysed by ketol-acid reductoisomerase: ilvC.
Step 4: (R)-2,3-Dihydroxy-3-methylbutanoate => 3-Methyl-2-oxobutanoic acid. (R)-2,3-Dihydroxy-3-methylbutanoate <=> 3-Methyl-2-oxobutanoic acid + H2O (R04441, EC 4.2.1.9). Catalysed by dihydroxy-acid dehydratase: ilvD (PSHAa2769), PSHAb0129.
Step 5: 3-Methyl-2-oxobutanoic acid <=> L-Valine. L-Valine + 2-Oxoglutarate <=> 3-Methyl-2-oxobutanoic acid + L-Glutamate (R01214, EC 2.6.1.42). Catalysed by branched-chain amino acid aminotransferase: ilvE (PSHAa1270).
Step 6: New starting compound: 2-Oxobutanoate => (S)-2-Aceto-2-hydroxybutanoate. Pyruvate + 2-Oxobutanoate <=> (S)-2-Aceto-2-hydroxybutanoate + CO2 (R08648, EC 2.2.1.6). Catalysed by acetolactate synthase I/II/III large subunit: ilvG, ilvI; acetolactate synthase I/III small subunit: ilvH; acetolactate synthase II small subunit: ilvM.
Step 7: (S)-2-Aceto-2-hydroxybutanoate <=> (R)-3-Hydroxy-3-methyl-2-oxopentanoate (R05069, EC 1.1.1.86). Catalysed by ketol-acid reductoisomerase: ilvC.
Step 8: (R)-3-Hydroxy-3-methyl-2-oxopentanoate => (R)-2,3-Dihydroxy-3-methylpentanoate. (R)-2,3-Dihydroxy-3-methylpentanoate + NADP+ <=> (R)-3-Hydroxy-3-methyl-2-oxopentanoate + NADPH + H+ (R05068, EC 1.1.1.86). Catalysed by ketol-acid reductoisomerase: ilvC.
Step 9: (R)-2,3-Dihydroxy-3-methylpentanoate => (S)-3-Methyl-2-oxopentanoic acid. (R)-2,3-Dihydroxy-3-methylpentanoate <=> (S)-3-Methyl-2-oxopentanoic acid + H2O (R05070, EC 4.2.1.9). Catalysed by dihydroxy-acid dehydratase: ilvD, PSHAb0129.
Step 10: (S)-3-Methyl-2-oxopentanoic acid <=> L-Isoleucine. L-Isoleucine + 2-Oxoglutarate <=> (S)-3-Methyl-2-oxopentanoic acid + L-Glutamate (R02199, EC 2.6.1.42). Catalysed by branched-chain amino acid aminotransferase: ilvE.

Lysine biosynthesis, succinyl-DAP pathway, aspartate => lysine (module M00016, complete in this genome):
Step 1: L-Aspartate => 4-Phospho-L-aspartate. ATP + L-Aspartate <=> ADP + 4-Phospho-L-aspartate (R00480, EC 2.7.2.4). Catalysed by aspartate kinase: lysC (PSHAa0533), lysC (PSHAa1250); bifunctional aspartokinase / homoserine dehydrogenase 1: thrA (PSHAa2379); bifunctional aspartokinase / homoserine dehydrogenase 2: metL (PSHAa2722).
Step 2: 4-Phospho-L-aspartate => L-Aspartate 4-semialdehyde. L-Aspartate 4-semialdehyde + Orthophosphate + NADP+ <=> 4-Phospho-L-aspartate + NADPH + H+ (R02291, EC 1.2.1.11). Catalysed by aspartate-semialdehyde dehydrogenase: asd (PSHAa2078), asd (PSHAb0528).
Step 3: L-Aspartate 4-semialdehyde => (2S,4S)-4-Hydroxy-2,3,4,5-tetrahydrodipicolinate. L-Aspartate 4-semialdehyde + Pyruvate <=> (2S,4S)-4-Hydroxy-2,3,4,5-tetrahydrodipicolinate + H2O (R10147, EC 4.3.3.7). Catalysed by 4-hydroxy-tetrahydrodipicolinate synthase: dapA (PSHAa0180), PSHAb0390.
Step 4: (2S,4S)-4-Hydroxy-2,3,4,5-tetrahydrodipicolinate => 2,3,4,5-Tetrahydrodipicolinate. 2,3,4,5-Tetrahydrodipicolinate + NAD+ + H2O <=> (2S,4S)-4-Hydroxy-2,3,4,5-tetrahydrodipicolinate + NADH + H+ (R04198, EC 1.17.1.8). Catalysed by 4-hydroxy-tetrahydrodipicolinate reductase: dapB (PSHAa1227). Alternatively: 2,3,4,5-Tetrahydrodipicolinate + NADP+ + H2O <=> (2S,4S)-4-Hydroxy-2,3,4,5-tetrahydrodipicolinate + NADPH + H+ (R04199, EC 1.17.1.8). Catalysed by 4-hydroxy-tetrahydrodipicolinate reductase: dapB.
Step 5: 2,3,4,5-Tetrahydrodipicolinate => N-Succinyl-2-L-amino-6-oxoheptanedioate. Succinyl-CoA + 2,3,4,5-Tetrahydrodipicolinate + H2O <=> CoA + N-Succinyl-2-L-amino-6-oxoheptanedioate (R04365, EC 2.3.1.117). Catalysed by 2,3,4,5-tetrahydropyridine-2,6-dicarboxylate N-succinyltransferase: dapD (PSHAa0179), dapD (PSHAa2039).
Step 6: N-Succinyl-2-L-amino-6-oxoheptanedioate => N-Succinyl-LL-2,6-diaminoheptanedioate. N-Succinyl-LL-2,6-diaminoheptanedioate + 2-Oxoglutarate <=> N-Succinyl-2-L-amino-6-oxoheptanedioate + L-Glutamate (R04475, EC 2.6.1.17). Catalysed by acetylornithine/N-succinyldiaminopimelate aminotransferase: astC (PSHAa0194), PSHAb0428.
Step 7: N-Succinyl-LL-2,6-diaminoheptanedioate => LL-2,6-Diaminoheptanedioate. N-Succinyl-LL-2,6-diaminoheptanedioate + H2O <=> Succinate + LL-2,6-Diaminoheptanedioate (R02734, EC 3.5.1.18). Catalysed by succinyl-diaminopimelate desuccinylase: dapE (PSHAa1331).
Step 8: LL-2,6-Diaminoheptanedioate <=> meso-2,6-Diaminoheptanedioate (R02735, EC 5.1.1.7). Catalysed by diaminopimelate epimerase: dapF (PSHAa0092).
Step 9: meso-2,6-Diaminoheptanedioate => L-Lysine. meso-2,6-Diaminoheptanedioate <=> L-Lysine + CO2 (R00451, EC 4.1.1.20). Catalysed by diaminopimelate decarboxylase: lysA (PSHAa0093), dcdA (PSHAa0178).

Methionine biosynthesis, aspartate => homoserine => methionine (module M00017, complete in this genome):
Step 1: L-Aspartate => 4-Phospho-L-aspartate. Reaction R00480 (lysC, thrA, metL), as in step 1 of module M00016.
Step 2: 4-Phospho-L-aspartate => L-Aspartate 4-semialdehyde. Reaction R02291 (asd), as in step 2 of module M00016.
Step 3: L-Aspartate 4-semialdehyde => L-Homoserine. L-Homoserine + NAD+ <=> L-Aspartate 4-semialdehyde + NADH + H+ (R01773, EC 1.1.1.3). Catalysed by bifunctional aspartokinase / homoserine dehydrogenase 1: thrA; bifunctional aspartokinase / homoserine dehydrogenase 2: metL. Alternatively: L-Homoserine + NADP+ <=> L-Aspartate 4-semialdehyde + NADPH + H+ (R01775, EC 1.1.1.3). Catalysed by bifunctional aspartokinase / homoserine dehydrogenase 1: thrA; bifunctional aspartokinase / homoserine dehydrogenase 2: metL.
Step 4: L-Homoserine => O-Succinyl-L-homoserine. Succinyl-CoA + L-Homoserine <=> CoA + O-Succinyl-L-homoserine (R01777, EC 2.3.1.46). Catalysed by homoserine O-acetyltransferase/O-succinyltransferase: metX (PSHAa2945); homoserine O-succinyltransferase/O-acetyltransferase: metA (PSHAa2224).
Step 5: O-Succinyl-L-homoserine => L-Cystathionine. O-Succinyl-L-homoserine + L-Cysteine <=> L-Cystathionine + Succinate (R03260, EC 2.5.1.48). Catalysed by cystathionine gamma-synthase: metB (PSHAa2723).
Step 6: From the product of step 3: L-Homoserine => O-Phospho-L-homoserine. ATP + L-Homoserine <=> ADP + O-Phospho-L-homoserine (R01771, EC 2.7.1.39). Catalysed by homoserine kinase: thrB (PSHAa2378).
Step 7: O-Phospho-L-homoserine => L-Cystathionine. Reaction R13363. No gene is listed for this step.
Step 8: L-Cystathionine => L-Homocysteine. L-Cystathionine + H2O <=> L-Homocysteine + Ammonia + Pyruvate (R01286, EC 4.4.1.13). Catalysed by cysteine-S-conjugate beta-lyase: metC (PSHAa1925).
Step 9: L-Homocysteine => L-Methionine. 5-Methyltetrahydrofolate + L-Homocysteine <=> Tetrahydrofolate + L-Methionine (R00946, EC 2.1.1.13). Catalysed by 5-methyltetrahydrofolate--homocysteine methyltransferase: PSHAa2222, PSHAa2223. Alternatively: 5-Methyltetrahydropteroyltri-L-glutamate + L-Homocysteine <=> Tetrahydropteroyltri-L-glutamate + L-Methionine (R04405, EC 2.1.1.14). Catalysed by 5-methyltetrahydropteroyltriglutamate--homocysteine methyltransferase: metE (PSHAa1470).

Histidine biosynthesis, PRPP => histidine (module M00026, complete in this genome):
Step 1: 5-Phospho-alpha-D-ribose 1-diphosphate => 1-(5-Phospho-D-ribosyl)-ATP. 1-(5-Phospho-D-ribosyl)-ATP + Diphosphate <=> ATP + 5-Phospho-alpha-D-ribose 1-diphosphate (R01071, EC 2.4.2.17). Catalysed by ATP phosphoribosyltransferase: hisG (PSHAb0494).
Step 2: 1-(5-Phospho-D-ribosyl)-ATP => Phosphoribosyl-AMP. 1-(5-Phospho-D-ribosyl)-ATP + H2O <=> Phosphoribosyl-AMP + Diphosphate (R04035, EC 3.6.1.31). Catalysed by phosphoribosyl-AMP cyclohydrolase / phosphoribosyl-ATP pyrophosphohydrolase: hisI (PSHAb0482).
Step 3: Phosphoribosyl-AMP => 5-(5-Phospho-D-ribosylaminoformimino)-1-(5-phosphoribosyl)-imidazole-4-carboxamide. Phosphoribosyl-AMP + H2O <=> 5-(5-Phospho-D-ribosylaminoformimino)-1-(5-phosphoribosyl)-imidazole-4-carboxamide (R04037, EC 3.5.4.19). Catalysed by phosphoribosyl-AMP cyclohydrolase / phosphoribosyl-ATP pyrophosphohydrolase: hisI.
Step 4: 5-(5-Phospho-D-ribosylaminoformimino)-1-(5-phosphoribosyl)-imidazole-4-carboxamide <=> N-(5'-Phospho-D-1'-ribulosylformimino)-5-amino-1-(5''-phospho-D-ribosyl)-4-imidazolecarboxamide (R04640, EC 5.3.1.16). Catalysed by phosphoribosylformimino-5-aminoimidazole carboxamide ribotide isomerase: hisA (PSHAb0489).
Step 5: N-(5'-Phospho-D-1'-ribulosylformimino)-5-amino-1-(5''-phospho-D-ribosyl)-4-imidazolecarboxamide => D-erythro-1-(Imidazol-4-yl)glycerol 3-phosphate. N-(5'-Phospho-D-1'-ribulosylformimino)-5-amino-1-(5''-phospho-D-ribosyl)-4-imidazolecarboxamide + L-Glutamine <=> D-erythro-1-(Imidazol-4-yl)glycerol 3-phosphate + 1-(5'-Phosphoribosyl)-5-amino-4-imidazolecarboxamide + L-Glutamate (R04558, EC 4.3.2.10). Catalysed by imidazole glycerol-phosphate synthase subunit HisF: hisF (PSHAb0483); imidazole glycerol-phosphate synthase subunit HisH: hisH (PSHAb0490).
Step 6: D-erythro-1-(Imidazol-4-yl)glycerol 3-phosphate => 3-(Imidazol-4-yl)-2-oxopropyl phosphate. D-erythro-1-(Imidazol-4-yl)glycerol 3-phosphate <=> 3-(Imidazol-4-yl)-2-oxopropyl phosphate + H2O (R03457, EC 4.2.1.19). Catalysed by imidazoleglycerol-phosphate dehydratase / histidinol-phosphatase: hisB (PSHAb0491).
Step 7: 3-(Imidazol-4-yl)-2-oxopropyl phosphate => L-Histidinol phosphate. L-Histidinol phosphate + 2-Oxoglutarate <=> 3-(Imidazol-4-yl)-2-oxopropyl phosphate + L-Glutamate (R03243, EC 2.6.1.9). Catalysed by histidinol-phosphate aminotransferase: hisC (PSHAb0492).
Step 8: L-Histidinol phosphate => L-Histidinol. L-Histidinol phosphate + H2O <=> L-Histidinol + Orthophosphate (R03013, EC 3.1.3.15). Catalysed by imidazoleglycerol-phosphate dehydratase / histidinol-phosphatase: hisB.
Step 9: L-Histidinol => L-Histidinal. L-Histidinol + NAD+ <=> L-Histidinal + NADH + H+ (R03012, EC 1.1.1.23). Catalysed by histidinol dehydrogenase: hisD (PSHAb0493).
Step 10: L-Histidinal => L-Histidine. L-Histidinal + H2O + NAD+ <=> L-Histidine + NADH + H+ (R01163, EC 1.1.1.23). Catalysed by histidinol dehydrogenase: hisD.

Shikimate pathway, phosphoenolpyruvate + erythrose-4P => chorismate (module M00022, complete in this genome):
Step 1: Phosphoenolpyruvate + D-Erythrose 4-phosphate => 2-Dehydro-3-deoxy-D-arabino-heptonate 7-phosphate. Phosphoenolpyruvate + D-Erythrose 4-phosphate + H2O <=> 2-Dehydro-3-deoxy-D-arabino-heptonate 7-phosphate + Orthophosphate (R01826, EC 2.5.1.54). Catalysed by 3-deoxy-7-phosphoheptulonate synthase: aroH (PSHAb0559).
Step 2: 2-Dehydro-3-deoxy-D-arabino-heptonate 7-phosphate => 3-Dehydroquinate. 2-Dehydro-3-deoxy-D-arabino-heptonate 7-phosphate <=> 3-Dehydroquinate + Orthophosphate (R03083, EC 4.2.3.4). Catalysed by 3-dehydroquinate synthase: aroB (PSHAa2714).
Step 3: 3-Dehydroquinate => 3-Dehydroshikimate. 3-Dehydroquinate <=> 3-Dehydroshikimate + H2O (R03084, EC 4.2.1.10). Catalysed by 3-dehydroquinate dehydratase II: aroQ (PSHAa0264).
Step 4: 3-Dehydroshikimate => Shikimate. Shikimate + NADP+ <=> 3-Dehydroshikimate + NADPH + H+ (R02413, EC 1.1.1.25). Catalysed by shikimate dehydrogenase: aroE (PSHAa0031).
Step 5: Shikimate => Shikimate 3-phosphate. ATP + Shikimate <=> ADP + Shikimate 3-phosphate (R02412, EC 2.7.1.71). Catalysed by shikimate kinase: aroK (PSHAa2715).
Step 6: Shikimate 3-phosphate => 5-O-(1-Carboxyvinyl)-3-phosphoshikimate. Phosphoenolpyruvate + Shikimate 3-phosphate <=> Orthophosphate + 5-O-(1-Carboxyvinyl)-3-phosphoshikimate (R03460, EC 2.5.1.19). Catalysed by 3-phosphoshikimate 1-carboxyvinyltransferase: aroA (PSHAa1423).
Step 7: 5-O-(1-Carboxyvinyl)-3-phosphoshikimate => Chorismate. 5-O-(1-Carboxyvinyl)-3-phosphoshikimate <=> Chorismate + Orthophosphate (R01714, EC 4.2.3.5). Catalysed by chorismate synthase: aroC (PSHAa0983).

Tryptophan biosynthesis, chorismate => tryptophan (module M00023, complete in this genome):
Step 1: Chorismate => Anthranilate. Chorismate + Ammonia <=> Anthranilate + Pyruvate + H2O (R00985, EC 4.1.3.27). Catalysed by anthranilate synthase component I: trpE (PSHAa1293); anthranilate synthase component II: trpG (PSHAa1292); anthranilate synthase/phosphoribosyltransferase: trpD (PSHAa1291). Alternatively: Chorismate + L-Glutamine <=> Anthranilate + Pyruvate + L-Glutamate (R00986, EC 4.1.3.27). Catalysed by anthranilate synthase component I: trpE; anthranilate synthase component II: trpG; anthranilate synthase/phosphoribosyltransferase: trpD.
Step 2: Anthranilate => N-(5-Phospho-D-ribosyl)anthranilate. N-(5-Phospho-D-ribosyl)anthranilate + Diphosphate <=> Anthranilate + 5-Phospho-alpha-D-ribose 1-diphosphate (R01073, EC 2.4.2.18). Catalysed by anthranilate synthase/phosphoribosyltransferase: trpD.
Step 3: N-(5-Phospho-D-ribosyl)anthranilate <=> 1-(2-Carboxyphenylamino)-1-deoxy-D-ribulose 5-phosphate (R03509, EC 5.3.1.24). Catalysed by indole-3-glycerol phosphate synthase / phosphoribosylanthranilate isomerase: trpCF (PSHAa1290).
Step 4: 1-(2-Carboxyphenylamino)-1-deoxy-D-ribulose 5-phosphate => Indoleglycerol phosphate. 1-(2-Carboxyphenylamino)-1-deoxy-D-ribulose 5-phosphate <=> Indoleglycerol phosphate + CO2 + H2O (R03508, EC 4.1.1.48). Catalysed by indole-3-glycerol phosphate synthase / phosphoribosylanthranilate isomerase: trpCF.
Step 5: Indoleglycerol phosphate => L-Tryptophan. L-Serine + Indoleglycerol phosphate <=> L-Tryptophan + D-Glyceraldehyde 3-phosphate + H2O (R02722, EC 4.2.1.20). Catalysed by tryptophan synthase alpha chain: trpA (PSHAa1288); tryptophan synthase beta chain: trpB (PSHAa1289).

Glycolysis, core module involving three-carbon compounds (module M00002, complete in this genome):
Step 1: Glycerone phosphate <=> D-Glyceraldehyde 3-phosphate. D-Glyceraldehyde 3-phosphate <=> Glycerone phosphate (R01015, EC 5.3.1.1). Catalysed by triosephosphate isomerase (TIM): tpiA (PSHAa0873).
Step 2: D-Glyceraldehyde 3-phosphate <=> 3-Phospho-D-glyceroyl phosphate. D-Glyceraldehyde 3-phosphate + Orthophosphate + NAD+ <=> 3-Phospho-D-glyceroyl phosphate + NADH + H+ (R01061, EC 1.2.1.12). Catalysed by glyceraldehyde 3-phosphate dehydrogenase (phosphorylating): epd (PSHAa1368), gapA (PSHAa1900).
Step 3: 3-Phospho-D-glyceroyl phosphate <=> 3-Phospho-D-glycerate. ATP + 3-Phospho-D-glycerate <=> ADP + 3-Phospho-D-glyceroyl phosphate (R01512, EC 2.7.2.3). Catalysed by phosphoglycerate kinase: pgk (PSHAa0595).
Step 4: 3-Phospho-D-glycerate <=> 2-Phospho-D-glycerate. 2-Phospho-D-glycerate <=> 3-Phospho-D-glycerate (R01518, EC 5.4.2.12). Catalysed by 2,3-bisphosphoglycerate-independent phosphoglycerate mutase: gpmM (PSHAa0366).
Step 5: 2-Phospho-D-glycerate <=> Phosphoenolpyruvate. 2-Phospho-D-glycerate <=> Phosphoenolpyruvate + H2O (R00658, EC 4.2.1.11). Catalysed by enolase 1/2/3: eno (PSHAa0742).
Step 6: Phosphoenolpyruvate => Pyruvate. ATP + Pyruvate <=> ADP + Phosphoenolpyruvate (R00200, EC 2.7.1.40). Catalysed by pyruvate kinase: pykA (PSHAa1406).

Ornithine biosynthesis, glutamate => ornithine (module M00028, complete in this genome):
Step 1: L-Glutamate => N-Acetyl-L-glutamate. Acetyl-CoA + L-Glutamate <=> CoA + N-Acetyl-L-glutamate (R00259, EC 2.3.1.1). Catalysed by argininosuccinate lyase / amino-acid N-acetyltransferase: argHA (PSHAa2287).
Step 2: N-Acetyl-L-glutamate => N-Acetyl-L-glutamate 5-phosphate. ATP + N-Acetyl-L-glutamate <=> ADP + N-Acetyl-L-glutamate 5-phosphate (R02649, EC 2.7.2.8). Catalysed by acetylglutamate kinase: argB (PSHAa2290).
Step 3: N-Acetyl-L-glutamate 5-phosphate => N-Acetyl-L-glutamate 5-semialdehyde. N-Acetyl-L-glutamate 5-semialdehyde + Orthophosphate + NADP+ <=> N-Acetyl-L-glutamate 5-phosphate + NADPH + H+ (R03443, EC 1.2.1.38). Catalysed by N-acetyl-gamma-glutamyl-phosphate reductase: argC (PSHAa2291).
Step 4: N-Acetyl-L-glutamate 5-semialdehyde => N-Acetylornithine. N-Acetylornithine + 2-Oxoglutarate <=> N-Acetyl-L-glutamate 5-semialdehyde + L-Glutamate (R02283, EC 2.6.1.11). Catalysed by acetylornithine/N-succinyldiaminopimelate aminotransferase: astC, PSHAb0428.
Step 5: N-Acetylornithine => L-Ornithine. N-Acetylornithine + H2O <=> Acetate + L-Ornithine (R00669, EC 3.5.1.16). Catalysed by acetylornithine deacetylase: argE (PSHAa2292).

Pentose phosphate pathway, non-oxidative phase, fructose-6P => ribose-5P (module M00007, complete in this genome):
Step 1: D-Fructose 6-phosphate + D-Glyceraldehyde 3-phosphate <=> D-Erythrose 4-phosphate + D-Xylulose 5-phosphate (R01067, EC 2.2.1.1). Catalysed by transketolase: tktA (PSHAa0671).
Step 2: D-Erythrose 4-phosphate + D-Fructose 6-phosphate <=> Sedoheptulose 7-phosphate + D-Glyceraldehyde 3-phosphate. Sedoheptulose 7-phosphate + D-Glyceraldehyde 3-phosphate <=> D-Erythrose 4-phosphate + D-Fructose 6-phosphate (R08575, EC 2.2.1.2). Catalysed by transaldolase: talB (PSHAa2559).
Step 3: Sedoheptulose 7-phosphate + D-Glyceraldehyde 3-phosphate <=> D-Ribose 5-phosphate + D-Xylulose 5-phosphate (R01641, EC 2.2.1.1). Catalysed by transketolase: tktA.
Step 4: D-Xylulose 5-phosphate <=> D-Ribulose 5-phosphate. D-Ribulose 5-phosphate <=> D-Xylulose 5-phosphate (R01529, EC 5.1.3.1). Catalysed by ribulose-phosphate 3-epimerase: rpe (PSHAa2710).
Step 5: D-Ribulose 5-phosphate <=> D-Ribose 5-phosphate. D-Ribose 5-phosphate <=> D-Ribulose 5-phosphate (R01056, EC 5.3.1.6). Catalysed by ribose 5-phosphate isomerase A: rpiA (PSHAa0667).

Citrate cycle, first carbon oxidation, oxaloacetate => 2-oxoglutarate (module M00010, complete in this genome):
Step 1: Oxaloacetate + Acetyl-CoA => Citrate. Citrate + CoA <=> Acetyl-CoA + H2O + Oxaloacetate (R00351, EC 2.3.3.1, 2.3.3.5). Catalysed by citrate synthase: gltA (PSHAa1653); 2-methylcitrate synthase: prpC (PSHAa1774).
Step 2: Citrate => Isocitrate. Citrate <=> cis-Aconitate + H2O (R01325, EC 4.2.1.3). Catalysed by aconitate hydratase: acnA (PSHAa0159); aconitate hydratase 2 / 2-methylisocitrate dehydratase: acnB (PSHAa0184). Then: Isocitrate <=> cis-Aconitate + H2O (R01900, EC 4.2.1.3). Catalysed by aconitate hydratase: acnA; aconitate hydratase 2 / 2-methylisocitrate dehydratase: acnB. Alternatively: Citrate <=> Isocitrate (R01324, EC 4.2.1.3). Catalysed by aconitate hydratase: acnA; aconitate hydratase 2 / 2-methylisocitrate dehydratase: acnB.
Step 3: Isocitrate => 2-Oxoglutarate. Isocitrate + NADP+ <=> Oxalosuccinate + NADPH + H+ (R01899, EC 1.1.1.42). Catalysed by isocitrate dehydrogenase: icd (PSHAa1303), PSHAa1727. Then: Oxalosuccinate <=> 2-Oxoglutarate + CO2 (R00268, EC 1.1.1.42). Catalysed by isocitrate dehydrogenase: icd, PSHAa1727. Alternatively: Isocitrate + NADP+ <=> 2-Oxoglutarate + CO2 + NADPH + H+ (R00267, EC 1.1.1.42). Catalysed by isocitrate dehydrogenase: icd, PSHAa1727. Alternatively: Isocitrate + NAD+ <=> 2-Oxoglutarate + CO2 + NADH + H+ (R00709, EC 1.1.1.41). Catalysed by isocitrate dehydrogenase (NAD+): PSHAb0465.

Serine biosynthesis, glycerate-3P => serine (module M00020, complete in this genome):
Step 1: 3-Phospho-D-glycerate <=> 3-Phosphonooxypyruvate. 3-Phospho-D-glycerate + NAD+ <=> 3-Phosphonooxypyruvate + NADH + H+ (R01513, EC 1.1.1.95). Catalysed by D-3-phosphoglycerate dehydrogenase / 2-oxoglutarate reductase: serA (PSHAa0666).
Step 2: 3-Phosphonooxypyruvate <=> O-Phospho-L-serine. O-Phospho-L-serine + 2-Oxoglutarate <=> 3-Phosphonooxypyruvate + L-Glutamate (R04173, EC 2.6.1.52). Catalysed by phosphoserine aminotransferase: serC (PSHAa1422).
Step 3: O-Phospho-L-serine => L-Serine. O-Phospho-L-serine + H2O <=> L-Serine + Orthophosphate (R00582, EC 3.1.3.3). Catalysed by phosphoserine phosphatase: serB (PSHAa0661).

Proline biosynthesis, glutamate => proline (module M00015, complete in this genome):
Step 1: L-Glutamate => L-Glutamyl 5-phosphate. ATP + L-Glutamate <=> ADP + L-Glutamyl 5-phosphate (R00239, EC 2.7.2.11). Catalysed by glutamate 5-kinase: proB (PSHAa0279), proB (PSHAa0633).
Step 2: L-Glutamyl 5-phosphate => L-Glutamate 5-semialdehyde. L-Glutamate 5-semialdehyde + Orthophosphate + NADP+ <=> L-Glutamyl 5-phosphate + NADPH + H+ (R03313, EC 1.2.1.41). Catalysed by glutamate-5-semialdehyde dehydrogenase: proA (PSHAa0280).
Step 3: L-Glutamate 5-semialdehyde => (S)-1-Pyrroline-5-carboxylate. L-Glutamate 5-semialdehyde <=> (S)-1-Pyrroline-5-carboxylate + H2O (R03314). Non-enzymatic.
Step 4: (S)-1-Pyrroline-5-carboxylate => L-Proline. L-Proline + NADP+ <=> (S)-1-Pyrroline-5-carboxylate + NADPH + H+ (R01251, EC 1.5.1.2). Catalysed by pyrroline-5-carboxylate reductase: proC (PSHAa2605).

Arginine biosynthesis, ornithine => arginine (module M00844, complete in this genome):
Step 1: Carbamoyl phosphate + L-Ornithine => L-Citrulline. Carbamoyl phosphate + L-Ornithine <=> Orthophosphate + L-Citrulline (R01398, EC 2.1.3.3). Catalysed by ornithine carbamoyltransferase: argF (PSHAa2289).
Step 2: L-Citrulline + L-Aspartate => N-(L-Arginino)succinate. ATP + L-Citrulline + L-Aspartate <=> AMP + Diphosphate + N-(L-Arginino)succinate (R01954, EC 6.3.4.5). Catalysed by argininosuccinate synthase: argG (PSHAa2288).
Step 3: N-(L-Arginino)succinate => L-Arginine + Fumarate. N-(L-Arginino)succinate <=> Fumarate + L-Arginine (R01086, EC 4.3.2.1). Catalysed by argininosuccinate lyase / amino-acid N-acetyltransferase: argHA.

Cysteine biosynthesis, serine => cysteine (module M00021, complete in this genome):
Step 1: L-Serine => O-Acetyl-L-serine. L-Serine + Acetyl-CoA <=> O-Acetyl-L-serine + CoA (R00586, EC 2.3.1.30). Catalysed by serine O-acetyltransferase: cysE (PSHAa0645).
Step 2: O-Acetyl-L-serine + Hydrogen sulfide => L-Cysteine. O-Acetyl-L-serine + Hydrogen sulfide <=> L-Cysteine + Acetate (R00897, EC 2.5.1.47). Catalysed by cysteine synthase: cysK (PSHAa1918).

Phenylalanine biosynthesis, chorismate => phenylpyruvate => phenylalanine (module M00024, partly present):
Step 1: Chorismate <=> Prephenate (R01715, EC 5.4.99.5). Catalysed by chorismate mutase / prephenate dehydratase: pheA (PSHAa0950); chorismate mutase / prephenate dehydrogenase: tyrA (PSHAa0949).
Step 2: Prephenate => Phenylpyruvate. Prephenate <=> Phenylpyruvate + H2O + CO2 (R01373, EC 4.2.1.51). Catalysed by chorismate mutase / prephenate dehydratase: pheA.
Step 3: Phenylpyruvate => L-Phenylalanine. L-Phenylalanine + 2-Oxoglutarate <=> Phenylpyruvate + L-Glutamate (R00694, EC 2.6.1.1, 2.6.1.9). Catalysed by aspartate aminotransferase: aspC (PSHAa0956); histidinol-phosphate aminotransferase: hisC.

Tyrosine biosynthesis, chorismate => HPP => tyrosine (module M00025, partly present):
Step 1: Chorismate => Prephenate. Reaction R01715 (pheA, tyrA), as in step 1 of module M00024.
Step 2: Prephenate => 3-(4-Hydroxyphenyl)pyruvate. Prephenate + NAD+ <=> 3-(4-Hydroxyphenyl)pyruvate + CO2 + NADH + H+ (R01728, EC 1.3.1.12). Catalysed by chorismate mutase / prephenate dehydrogenase: tyrA.
Step 3: 3-(4-Hydroxyphenyl)pyruvate => L-Tyrosine. L-Tyrosine + 2-Oxoglutarate <=> 3-(4-Hydroxyphenyl)pyruvate + L-Glutamate (R00734, EC 2.6.1.1, 2.6.1.9). Catalysed by aspartate aminotransferase: aspC; histidinol-phosphate aminotransferase: hisC.

Isoleucine biosynthesis, pyruvate => 2-oxobutanoate (module M00535, partly present):
Step 1: Pyruvate => (R)-2-Methylmalate. Reaction R07399. No gene is listed for this step.
Step 2: (R)-2-Methylmalate => 2-Methylmaleate. (R)-2-Methylmalate <=> 2-Methylmaleate + H2O (R03896, EC 4.2.1.35). Catalysed by 3-isopropylmalate/(R)-2-methylmalate dehydratase large subunit: leuC (PSHAa2892); 3-isopropylmalate/(R)-2-methylmalate dehydratase small subunit: leuD (PSHAa2891).
Step 3: 2-Methylmaleate => D-erythro-3-Methylmalate. 2-Methylmaleate + H2O <=> D-erythro-3-Methylmalate (R03898, EC 4.2.1.35). Catalysed by 3-isopropylmalate/(R)-2-methylmalate dehydratase large subunit: leuC; 3-isopropylmalate/(R)-2-methylmalate dehydratase small subunit: leuD.
Step 4: D-erythro-3-Methylmalate => 2-Oxobutanoate. 2-Oxobutanoate + CO2 + NADH + H+ <=> D-erythro-3-Methylmalate + NAD+ (R00994, EC 1.1.1.85). Catalysed by 3-isopropylmalate dehydrogenase: leuB (PSHAa2893).

Further reactions:
N-Acetyl-L-citrulline => L-Citrulline. N-Acetyl-L-citrulline + H2O <=> Acetate + L-Citrulline (R09107, EC 3.5.1.16). Catalysed by acetylornithine deacetylase: argE.
L-Threonine => 2-Oxobutanoate. L-Threonine <=> 2-Oxobutanoate + Ammonia (R00996, EC 4.3.1.19). Catalysed by threonine dehydratase: ilvA (PSHAa2768).
L-Methionine => S-Adenosyl-L-methionine. Orthophosphate + Diphosphate + S-Adenosyl-L-methionine <=> ATP + L-Methionine + H2O (R00177, EC 2.5.1.6). Catalysed by S-adenosylmethionine synthetase: metK (PSHAa0670).
S-Adenosyl-L-homocysteine => S-Ribosyl-L-homocysteine. S-Adenosyl-L-homocysteine + H2O <=> S-Ribosyl-L-homocysteine + Adenine (R00194, EC 3.2.2.9). Catalysed by adenosylhomocysteine nucleosidase: mtnN (PSHAa0547).
O-Phospho-L-homoserine => L-Threonine. O-Phospho-L-homoserine + H2O <=> L-Threonine + Orthophosphate (R01466, EC 4.2.3.1). Catalysed by threonine synthase: thrC (PSHAa2377).
D-Fructose 1,6-bisphosphate <=> D-Glyceraldehyde 3-phosphate. D-Fructose 1,6-bisphosphate <=> Glycerone phosphate + D-Glyceraldehyde 3-phosphate (R01068, EC 4.1.2.13). Catalysed by fructose-bisphosphate aldolase, class I: PSHAb0548; fructose-bisphosphate aldolase, class II: fbaA (PSHAa0596), fbaA (PSHAa1093), fbaA (PSHAa1743).
L-Arogenate => L-Phenylalanine. L-Arogenate <=> L-Phenylalanine + H2O + CO2 (R00691, EC 4.2.1.51). Catalysed by chorismate mutase / prephenate dehydratase: pheA.
D-Ribose 5-phosphate => 5-Phospho-alpha-D-ribose 1-diphosphate. ATP + D-Ribose 5-phosphate <=> AMP + 5-Phospho-alpha-D-ribose 1-diphosphate (R01049, EC 2.7.6.1). Catalysed by ribose-phosphate pyrophosphokinase: prs (PSHAa1054).
3-Methyl-2-oxobutanoic acid => alpha-Isopropylmalate. alpha-Isopropylmalate + CoA <=> Acetyl-CoA + 3-Methyl-2-oxobutanoic acid + H2O (R01213, EC 2.3.3.13). Catalysed by 2-isopropylmalate synthase: leuA (PSHAa2894).
alpha-Isopropylmalate => (2R,3S)-3-Isopropylmalate. (2R,3S)-3-Isopropylmalate <=> alpha-Isopropylmalate (R10170, EC 4.2.1.33). Catalysed by 3-isopropylmalate/(R)-2-methylmalate dehydratase large subunit: leuC; 3-isopropylmalate/(R)-2-methylmalate dehydratase small subunit: leuD.
(2R,3S)-3-Isopropylmalate => 4-Methyl-2-oxopentanoate. (2R,3S)-3-Isopropylmalate + NAD+ <=> 4-Methyl-2-oxopentanoate + CO2 + NADH + H+ (R10052, EC 1.1.1.85). Catalysed by 3-isopropylmalate dehydrogenase: leuB.
L-Aspartate <=> Oxaloacetate. L-Aspartate + 2-Oxoglutarate <=> Oxaloacetate + L-Glutamate (R00355, EC 2.6.1.1). Catalysed by aspartate aminotransferase: aspC.
L-Aspartate => L-Asparagine. ATP + L-Aspartate + Ammonia <=> AMP + Diphosphate + L-Asparagine (R00483, EC 6.3.1.1). Catalysed by aspartate--ammonia ligase: asnA (PSHAa2796).
L-Aspartate => L-Asparagine. ATP + L-Aspartate + L-Glutamine + H2O <=> AMP + Diphosphate + L-Asparagine + L-Glutamate (R00578, EC 6.3.5.4). Catalysed by asparagine synthase (glutamine-hydrolysing): asnB (PSHAa1440).
L-Glutamate => L-Glutamine. ATP + L-Glutamate + Ammonia <=> ADP + Orthophosphate + L-Glutamine (R00253, EC 6.3.1.2). Catalysed by glutamine synthetase: glnA (PSHAa0166).
L-Glutamine => L-Glutamate. 2 L-Glutamate + NADP+ <=> L-Glutamine + 2-Oxoglutarate + NADPH + H+ (R00114, EC 1.4.1.13). Catalysed by glutamate synthase (NADPH) large chain: gltB (PSHAb0127); glutamate synthase (NADPH) small chain: gltD (PSHAb0128).
L-Threonine <=> Glycine. L-Threonine <=> Glycine + Acetaldehyde (R00751, EC 4.1.2.48). Catalysed by threonine aldolase: ltaE (PSHAb0295).
Glycine <=> L-Serine. 5,10-Methylenetetrahydrofolate + Glycine + H2O <=> Tetrahydrofolate + L-Serine (R00945, EC 2.1.2.1). Catalysed by glycine hydroxymethyltransferase: glyA (PSHAa2376).
L-Serine => Pyruvate. L-Serine <=> Pyruvate + Ammonia (R00220, EC 4.3.1.17, 4.3.1.19). Catalysed by L-serine dehydratase: sdaA (PSHAa1163); threonine dehydratase: ilvA.
L-Ornithine => L-Proline. L-Ornithine <=> L-Proline + Ammonia (R00671, EC 4.3.1.12). Catalysed by ornithine cyclodeaminase: PSHAb0543.
2-Oxoglutarate <=> L-Glutamate. L-Alanine + 2-Oxoglutarate <=> Pyruvate + L-Glutamate (R00258, EC 2.6.1.2). Catalysed by alanine-synthesizing transaminase: yfbQ (PSHAa1323).
(S)-1-Pyrroline-5-carboxylate => L-Proline. L-Proline + NAD+ <=> (S)-1-Pyrroline-5-carboxylate + NADH + H+ (R01248, EC 1.5.1.2). Catalysed by pyrroline-5-carboxylate reductase: proC.
O-Phospho-L-serine => L-Cysteine. O-Phospho-L-serine + Hydrogen sulfide <=> L-Cysteine + Orthophosphate (R07274, EC 2.5.1.47). Catalysed by cysteine synthase: cysK.
L-Phenylalanine => L-Tyrosine. Tetrahydrobiopterin + L-Phenylalanine + Oxygen <=> Dihydrobiopterin + L-Tyrosine + H2O (R01795, EC 1.14.16.1). Catalysed by phenylalanine-4-hydroxylase: phhA (PSHAa2043).
L-Histidinol => L-Histidine. L-Histidinol + 2 NAD+ + H2O <=> L-Histidine + 2 NADH + 2 H+ (R01158, EC 1.1.1.23). Catalysed by histidinol dehydrogenase: hisD.
L-Leucine <=> 4-Methyl-2-oxopentanoate. L-Leucine + 2-Oxoglutarate <=> 4-Methyl-2-oxopentanoate + L-Glutamate (R01090, EC 2.6.1.42). Catalysed by branched-chain amino acid aminotransferase: ilvE.

Modules complete in this genome:
Valine/isoleucine biosynthesis, pyruvate => valine / 2-oxobutanoate => isoleucine (M00019)
Serine biosynthesis, glycerate-3P => serine (M00020)
Cysteine biosynthesis, serine => cysteine (M00021)
Shikimate pathway, phosphoenolpyruvate + erythrose-4P => chorismate (M00022)
Tryptophan biosynthesis, chorismate => tryptophan (M00023)
Histidine biosynthesis, PRPP => histidine (M00026)
Ornithine biosynthesis, glutamate => ornithine (M00028)
Citrate cycle, first carbon oxidation, oxaloacetate => 2-oxoglutarate (M00010)
Glycolysis, core module involving three-carbon compounds (M00002)
PRPP biosynthesis, ribose-5P => PRPP (M00005)
Pentose phosphate pathway, non-oxidative phase, fructose-6P => ribose-5P (M00007)
Proline biosynthesis, glutamate => proline (M00015)
Lysine biosynthesis, succinyl-DAP pathway, aspartate => lysine (M00016)
Methionine biosynthesis, aspartate => homoserine => methionine (M00017)
Threonine biosynthesis, aspartate => homoserine => threonine (M00018)
Isoleucine biosynthesis, threonine => 2-oxobutanoate => isoleucine (M00570)
Leucine biosynthesis, 2-oxoisovalerate => 2-oxoisocaproate (M00432)
Arginine biosynthesis, ornithine => arginine (M00844)
